One subsystem of Lactobacillus rhamnosus strain Lrh34 (Tjmoutinho/Lactobacillus), a genome-scale metabolic model of Lacticaseibacillus rhamnosus: 3 reactions and 5 genes.
The model file names no subsystems; reactions are grouped by the subsystem or pathway that their identifiers have in BiGG, VMH, KEGG or MetaCyc, so a group may be only a fragment of its pathway.

1. Sedoheptulose 1,7-bisphosphate D-glyceraldehyde-3-phosphate-lyase, EC 4.1.2.-, 4.1.2.13
   Sedoheptulose 1,7-bisphosphate ⇌ Glycerone-phosphate + D-Erythrose4-phosphate  (cytosol)
   Genes: 47715_._151_._peg_._1052 or 47715_._151_._peg_._157 or 47715_._151_._peg_._819

2. Sedoheptulose 1,7-bisphosphate 1-phosphohydrolase, EC 3.1.3.11, 3.1.3.37
   H2O + Sedoheptulose 1,7-bisphosphate → Phosphate + Sedoheptulose7-phosphate  (cytosol)
   Genes: 47715_._151_._peg_._2717

3. D-fructose-6-phosphate D-erythrose-4-phosphate-lyase (adding phosphate; acetyl-phosphate-forming), EC 4.1.2.22
   Phosphate + D-fructose-6-phosphate → H2O + Acetylphosphate + D-Erythrose4-phosphate  (cytosol)
   Genes: 47715_._151_._peg_._145

Subsystem: Carbon fixation in photosynthetic organisms